# Metabolic pathways - Antarctobacter heliothermus (part 8 of 9)
KEGG pathway aht01100
Organism: Antarctobacter heliothermus (Prokaryotes > Bacteria > Alphaproteobacteria > Antarctobacter)
Derived from the reference map by orthology, which does not show that the pathway is active here.

[Further reactions]
- Nicotinate D-ribonucleotide <=> Nicotinate D-ribonucleoside. Nicotinate D-ribonucleotide + H2O <=> Nicotinate D-ribonucleoside + Orthophosphate (R03346, EC 3.1.3.5). Catalysed by 5'/3'-nucleotidase: surE; 5'-nucleotidase / UDP-sugar diphosphatase: ANTHELSMS3_00419.
- Nicotinate D-ribonucleoside <=> Nicotinate. Nicotinate D-ribonucleoside + Orthophosphate <=> Nicotinate + alpha-D-Ribose 1-phosphate + H+ (R02295, EC 2.4.2.1). Catalysed by purine-nucleoside phosphorylase: deoD.
- NAD+ <=> NADP+. ATP + NAD+ <=> ADP + NADP+ (R00104, EC 2.7.1.23). Catalysed by NAD+ kinase: ppnK (ANTHELSMS3_00380).
- NAD+ <=> NADP+. NADPH + NAD+ + H+ <=> NADP+ + NADH + H+ (R13176, EC 7.1.1.1). Catalysed by proton-translocating NAD(P)+ transhydrogenase subunit alpha: pntA (ANTHELSMS3_03786); proton-translocating NAD(P)+ transhydrogenase subunit beta: pntB (ANTHELSMS3_03785).
- dGDP <=> dGTP. dGTP + Pyruvate <=> dGDP + Phosphoenolpyruvate (R01858, EC 2.7.1.40). Catalysed by pyruvate kinase: ttuE.
- dGDP <=> dGMP. ATP + dGMP <=> ADP + dGDP (R02090, EC 2.7.4.8). Catalysed by guanylate kinase: gmk.
- dCDP <=> dCMP. ATP + dCMP <=> ADP + dCDP (R01665, EC 2.7.4.25). Catalysed by CMP/dCMP kinase: cmk.
- 2-(alpha-D-Mannosyl)-3-phosphoglycerate <=> 2-O-(alpha-D-Mannosyl)-D-glycerate. 2-(alpha-D-Mannosyl)-3-phosphoglycerate + H2O <=> 2-O-(alpha-D-Mannosyl)-D-glycerate + Orthophosphate (R05790, EC 3.1.3.70). Catalysed by mannosyl-3-phosphoglycerate phosphatase: gpgP (ANTHELSMS3_00039).
- L-Alanine <=> Pyruvate. L-Alanine + NAD+ + H2O <=> Pyruvate + Ammonia + NADH + H+ (R00396, EC 1.4.1.1). Catalysed by alanine dehydrogenase: ald (ANTHELSMS3_02172).
- L-Alanine <=> D-Alanine (R00401, EC 5.1.1.1). Catalysed by alanine racemase: alr (ANTHELSMS3_02840).
- 2,3-Dihydroxytoluene <=> 2-Hydroxy-6-keto-2,4-heptadienoate. 2,3-Dihydroxytoluene + Oxygen <=> 2-Hydroxy-6-keto-2,4-heptadienoate (R04089, EC 1.13.11.2). Catalysed by catechol 2,3-dioxygenase: catE.
- Formate <=> CO2. Formate + NAD+ <=> H+ + CO2 + NADH (R00519, EC 1.17.1.9). Catalysed by formate dehydrogenase major subunit: ANTHELSMS3_01985, fdhF (ANTHELSMS3_03741); formate dehydrogenase iron-sulfur subunit: ANTHELSMS3_03740; formate dehydrogenase subunit gamma: fdoI (ANTHELSMS3_03739); formate dehydrogenase beta subunit: ANTHELSMS3_04080.
- 4-Guanidinobutanamide <=> 4-Guanidinobutanoate. 4-Guanidinobutanamide + H2O <=> 4-Guanidinobutanoate + Ammonia (R03180, EC 3.5.1.4). Catalysed by amidase: ANTHELSMS3_00409, ANTHELSMS3_01542, ANTHELSMS3_04650.
- 5-Guanidino-2-oxopentanoate <=> 4-Guanidinobutanal. 5-Guanidino-2-oxopentanoate <=> 4-Guanidinobutanal + CO2 (R03178, EC 4.1.1.75). Catalysed by 5-guanidino-2-oxopentanoate decarboxylase: aruI (ANTHELSMS3_04191).
- D-Arginine <=> 5-Guanidino-2-oxopentanoate. D-Arginine + 2-Oxo acid <=> 5-Guanidino-2-oxopentanoate + D-Amino acid (R02924, EC 2.6.1.21). Catalysed by D-alanine transaminase: dat.
- L-Arginine <=> 5-Guanidino-2-oxopentanoate. L-Arginine + Pyruvate <=> 5-Guanidino-2-oxopentanoate + L-Alanine (R08197, EC 2.6.1.84). Catalysed by arginine:pyruvate transaminase: aruH (ANTHELSMS3_03017).
- Indole <=> L-Tryptophan. L-Serine + Indole <=> L-Tryptophan + H2O (R00674, EC 4.2.1.20). Catalysed by tryptophan synthase alpha chain: trpA; tryptophan synthase beta chain: trpB.
- 3-Dehydroshikimate <=> Shikimate. Shikimate + NAD+ <=> 3-Dehydroshikimate + NADH + H+ (R06847, EC 1.1.1.24). Catalysed by quinate/shikimate dehydrogenase (NAD+): ANTHELSMS3_04736.
- Pyridoxal phosphate <=> Pyridoxamine phosphate. Pyridoxamine phosphate + H2O + Oxygen <=> Pyridoxal phosphate + Ammonia + Hydrogen peroxide (R00277, EC 1.4.3.5). Catalysed by pyridoxamine 5'-phosphate oxidase: pdxH.
- Pyridoxamine phosphate <=> Pyridoxamine. ATP + Pyridoxamine <=> ADP + Pyridoxamine phosphate (R02493, EC 2.7.1.35). Catalysed by pyridoxine kinase: pdxK.
- D-Gluconic acid <=> D-Glucono-1,5-lactone. D-Glucono-1,5-lactone + H2O <=> D-Gluconic acid (R01519, EC 3.1.1.17). Catalysed by gluconolactonase: gnl.
- D-Glucono-1,5-lactone <=> beta-D-Glucose. beta-D-Glucose + NAD+ <=> D-Glucono-1,5-lactone + NADH + H+ (R01520, EC 1.1.1.47). Catalysed by glucose 1-dehydrogenase: ANTHELSMS3_04912, ANTHELSMS3_05110.
- D-Glucono-1,5-lactone <=> beta-D-Glucose. beta-D-Glucose + NADP+ <=> D-Glucono-1,5-lactone + NADPH + H+ (R01521, EC 1.1.1.47). Catalysed by glucose 1-dehydrogenase: ANTHELSMS3_04912, ANTHELSMS3_05110.
- 2-Dehydro-3-deoxy-D-gluconate <=> (4S)-4,6-Dihydroxy-2,5-dioxohexanoate. 2-Dehydro-3-deoxy-D-gluconate + NAD+ <=> (4S)-4,6-Dihydroxy-2,5-dioxohexanoate + NADH + H+ (R01542, EC 1.1.1.127). Catalysed by 2-dehydro-3-deoxy-D-gluconate 5-dehydrogenase: ANTHELSMS3_00757.
- O-Phospho-L-serine <=> L-Cysteine. O-Phospho-L-serine + Hydrogen sulfide <=> L-Cysteine + Orthophosphate (R07274, EC 2.5.1.47). Catalysed by cysteine synthase: cysK, ANTHELSMS3_02734, dcsD.
- Thiamine <=> 5-(2-Hydroxyethyl)-4-methylthiazole + 4-Amino-5-hydroxymethyl-2-methylpyrimidine. Thiamine + H2O <=> 4-Amino-5-hydroxymethyl-2-methylpyrimidine + 5-(2-Hydroxyethyl)-4-methylthiazole + H+ (R02133, EC 3.5.99.2). Catalysed by thiaminase (transcriptional activator TenA): ANTHELSMS3_03950, ANTHELSMS3_03952.
- 4-Amino-5-aminomethyl-2-methylpyrimidine <=> 4-Amino-5-hydroxymethyl-2-methylpyrimidine. 4-Amino-5-aminomethyl-2-methylpyrimidine + H2O <=> 4-Amino-5-hydroxymethyl-2-methylpyrimidine + Ammonia (R09993, EC 3.5.99.2). Catalysed by thiaminase (transcriptional activator TenA): ANTHELSMS3_03950, ANTHELSMS3_03952.
- Thymine <=> Thymidine. Thymidine + Orthophosphate <=> Thymine + 2-Deoxy-D-ribose 1-phosphate (R01570, EC 2.4.2.4). Catalysed by thymidine phosphorylase: deoA (ANTHELSMS3_00371).
- Thymidine <=> dTMP. ATP + Thymidine <=> ADP + dTMP (R01567, EC 2.7.1.21). Catalysed by thymidine kinase: tdk (ANTHELSMS3_00728).
- dTTP <=> dTMP. dTTP + H2O <=> dTMP + Diphosphate (R11323, EC 3.6.1.9, 3.6.1.-). Catalysed by nucleoside triphosphate diphosphatase: mazG; nucleoside triphosphate pyrophosphatase: yceF, yhdE.
- Thymidine <=> dTMP. dTMP + H2O <=> Thymidine + Orthophosphate (R01569, EC 3.1.3.5, 3.1.3.89). Catalysed by 5'/3'-nucleotidase: surE; 5'-nucleotidase: ANTHELSMS3_00966; 5'-nucleotidase / UDP-sugar diphosphatase: ANTHELSMS3_00419.
- 3-Hydroxypimeloyl-CoA <=> 3-Oxopimeloyl-CoA. 3-Hydroxypimeloyl-CoA + NAD+ <=> 3-Oxopimeloyl-CoA + NADH + H+ (R05305, EC 1.1.1.35). Catalysed by 3-hydroxyacyl-CoA dehydrogenase / enoyl-CoA hydratase / 3-hydroxybutyryl-CoA epimerase: ANTHELSMS3_02639, ANTHELSMS3_02686; 3-hydroxyacyl-CoA dehydrogenase: ANTHELSMS3_00613.
- Biotin <=> Biotinyl-5'-AMP. ATP + Biotin <=> Diphosphate + Biotinyl-5'-AMP (R01074, EC 6.3.4.15). Catalysed by BirA family transcriptional regulator, biotin operon repressor / biotin---[acetyl-CoA-carboxylase] ligase: birA (ANTHELSMS3_03105), ANTHELSMS3_03750.
- Biotinyl-5'-AMP <=> Holo-[carboxylase]. Biotinyl-5'-AMP + Apo-[carboxylase] <=> AMP + Holo-[carboxylase] (R05145, EC 6.3.4.15). Catalysed by BirA family transcriptional regulator, biotin operon repressor / biotin---[acetyl-CoA-carboxylase] ligase: birA, ANTHELSMS3_03750.
- (S)-Allantoin <=> (R)(-)-Allantoin (R03925, EC 5.1.99.3). Catalysed by allantoin racemase: ANTHELSMS3_03879, ANTHELSMS3_04662.
- (S)-Ureidoglycine <=> (S)-Ureidoglycolate. (S)-Ureidoglycine + H2O <=> (S)-Ureidoglycolate + Ammonia (R05554, EC 3.5.3.26). Catalysed by (S)-ureidoglycine aminohydrolase: allE (ANTHELSMS3_04160).
- (S)-Ureidoglycolate <=> Urea. (S)-Ureidoglycolate <=> Glyoxylate + Urea (R00776, EC 4.3.2.3). Catalysed by ureidoglycolate lyase: ANTHELSMS3_01547, ANTHELSMS3_04168.
- Urea-1-carboxylate <=> CO2. Urea-1-carboxylate + H2O <=> 2 CO2 + 2 Ammonia (R00005, EC 3.5.1.54). Catalysed by allophanate hydrolase: ANTHELSMS3_01746, ANTHELSMS3_01748.
- Urea <=> HCO3-. Urea + 2 H2O <=> HCO3- + 2 Ammonia (R13420, EC 3.5.1.5). Catalysed by urease subunit alpha: ureC (ANTHELSMS3_00307); urease subunit beta: ureB (ANTHELSMS3_00310); urease subunit gamma: ureA (ANTHELSMS3_00312).
- HCO3- <=> CO2. HCO3- + H+ <=> CO2 + H2O (R10092, EC 4.2.1.1). Catalysed by carbonic anhydrase: cynT (ANTHELSMS3_01432).
- Maltose <=> D-Glucose. Maltose + H2O <=> 2 D-Glucose (R00028, EC 3.2.1.20). Catalysed by alpha-glucosidase: malL.
- Maltose <=> D-Glucose. Amylose + n D-Glucose <=> n Maltose (R05196, EC 2.4.1.25). Catalysed by 4-alpha-glucanotransferase: malQ.
- S-Adenosyl-L-homocysteine <=> S-Inosyl-L-homocysteine. S-Adenosyl-L-homocysteine + H2O <=> S-Inosyl-L-homocysteine + Ammonia (R00193, EC 3.5.4.28). Catalysed by 5-methylthioadenosine/S-adenosylhomocysteine deaminase: ANTHELSMS3_01332, mtaD.
- 4a-Hydroxytetrahydrobiopterin <=> Dihydrobiopterin. 4a-Hydroxytetrahydrobiopterin <=> Dihydrobiopterin + H2O (R04734, EC 4.2.1.96). Catalysed by 4a-hydroxytetrahydrobiopterin dehydratase: phhB (ANTHELSMS3_00149).
- Tetrahydrobiopterin <=> 7,8-Dihydrobiopterin. Tetrahydrobiopterin + NADP+ <=> 7,8-Dihydrobiopterin + NADPH + H+ (R11765, EC 1.5.1.3). Catalysed by dihydrofolate reductase: folA.
- L-Ornithine <=> L-Proline. L-Ornithine <=> L-Proline + Ammonia (R00671, EC 4.3.1.12). Catalysed by ornithine cyclodeaminase: ANTHELSMS3_04135.
- Naringenin <=> Naringenin 7-O-beta-D-glucoside. Naringenin 7-O-beta-D-glucoside + H2O <=> Naringenin + beta-D-Glucose (R13081, EC 3.2.1.21). Catalysed by beta-glucosidase: bglA.
- (2R)-3-Sulfolactate <=> 3-Sulfopyruvate. (2R)-3-Sulfolactate + NADP+ <=> 3-Sulfopyruvate + NADPH + H+ (R07137, EC 1.1.1.338). Catalysed by (2R)-3-sulfolactate dehydrogenase (NADP+): comC (ANTHELSMS3_02624).
- (S)-4-Hydroxymandelonitrile <=> Dhurrin. Dhurrin + H2O <=> (S)-4-Hydroxymandelonitrile + beta-D-Glucose (R10035, EC 3.2.1.21). Catalysed by beta-glucosidase: bglA.
- Reduced FMN <=> Dimethylbenzimidazole. Reduced FMN + Oxygen <=> Dimethylbenzimidazole + D-Erythrose 4-phosphate + H2O (R09083, EC 1.13.11.79). Catalysed by 5,6-dimethylbenzimidazole synthase: bluB (ANTHELSMS3_03563).
- 2-Hydroxyhepta-2,4-dienedioate <=> 2,4-Dihydroxyhept-2-enedioate. 2-Hydroxyhepta-2,4-dienedioate + H2O <=> 2,4-Dihydroxyhept-2-enedioate (R06897, EC 4.2.1.-). Catalysed by 2-oxo-hept-3-ene-1,7-dioate hydratase: tesE (ANTHELSMS3_04334).
- 2-Oxohept-3-enedioate <=> 2,4-Dihydroxyhept-2-enedioate. 2-Oxohept-3-enedioate + H2O <=> 2,4-Dihydroxyhept-2-enedioate (R04132, EC 4.2.1.-). Catalysed by 2-oxo-hept-3-ene-1,7-dioate hydratase: tesE.
- L-Ribulose 5-phosphate <=> L-Ribulose. ATP + L-Ribulose <=> ADP + L-Ribulose 5-phosphate (R02439, EC 2.7.1.16). Catalysed by L-ribulokinase: ANTHELSMS3_04792.
- S-(Hydroxymethyl)glutathione <=> S-Formylglutathione. S-(Hydroxymethyl)glutathione + NAD+ <=> S-Formylglutathione + NADH + H+ (R06983, EC 1.1.1.284). Catalysed by S-(hydroxymethyl)glutathione dehydrogenase / alcohol dehydrogenase: ANTHELSMS3_01231.
- S-Formylglutathione <=> Formate. S-Formylglutathione + H2O <=> Formate + Glutathione (R00527, EC 3.1.2.12). Catalysed by S-formylglutathione hydrolase: fghA (ANTHELSMS3_01251).
- N-Methyl-L-glutamate <=> Formaldehyde. N-Methyl-L-glutamate + Acceptor + H2O <=> L-Glutamate + Formaldehyde + Reduced acceptor (R00609, EC 1.5.99.5). Catalysed by methylglutamate dehydrogenase subunit A: ANTHELSMS3_02207; methylglutamate dehydrogenase subunit B: ANTHELSMS3_02208; methylglutamate dehydrogenase subunit C: ANTHELSMS3_02209; methylglutamate dehydrogenase subunit D: ANTHELSMS3_02210.
- Dimethylamine <=> Methylamine. Dimethylamine + H2O + Electron-transferring flavoprotein <=> Methylamine + Formaldehyde + Reduced electron-transferring flavoprotein (R01588, EC 1.5.8.1). Catalysed by dimethylamine/trimethylamine dehydrogenase: ANTHELSMS3_00564.
- Trimethylamine <=> Dimethylamine. Trimethylamine + H2O + Electron-transferring flavoprotein <=> Dimethylamine + Formaldehyde + Reduced electron-transferring flavoprotein (R02511, EC 1.5.8.2). Catalysed by dimethylamine/trimethylamine dehydrogenase: ANTHELSMS3_00564.
- D-Galacturonate <=> D-Galactaro-1,5-lactone. D-Galacturonate + NAD+ <=> D-Galactaro-1,5-lactone + NADH + H+ (R10841, EC 1.1.1.203). Catalysed by uronate dehydrogenase: ANTHELSMS3_03560.
- D-Galactaro-1,4-lactone <=> 5-Dehydro-4-deoxy-D-glucarate (R10847, EC 5.5.1.27). Catalysed by D-galactarolactone cycloisomerase: ANTHELSMS3_02587.
- Molybdoenzyme molybdenum cofactor <=> Guanylyl molybdenum cofactor. Molybdoenzyme molybdenum cofactor + GTP <=> Guanylyl molybdenum cofactor + Diphosphate (R11581, EC 2.7.7.77). Catalysed by molybdenum cofactor guanylyltransferase: mobA (ANTHELSMS3_00469).
- Molybdoenzyme molybdenum cofactor <=> Cytidylyl molybdenum cofactor. Molybdoenzyme molybdenum cofactor + CTP <=> Cytidylyl molybdenum cofactor + Diphosphate (R11582, EC 2.7.7.76). Catalysed by molybdenum cofactor cytidylyltransferase: ANTHELSMS3_03257, ANTHELSMS3_03638.
- Ureidoacrylate <=> Aminoacrylate. Ureidoacrylate + H2O <=> Aminoacrylate + Carbamate (R09980, EC 3.5.1.110). Catalysed by ureidoacrylate peracid hydrolase: ANTHELSMS3_02580.
- 5-Oxoproline <=> L-Glutamate. ATP + 5-Oxoproline + 2 H2O <=> ADP + Orthophosphate + L-Glutamate (R00251, EC 3.5.2.9). Catalysed by 5-oxoprolinase (ATP-hydrolysing) subunit A: ANTHELSMS3_04369; 5-oxoprolinase (ATP-hydrolysing) subunit C: kipA (ANTHELSMS3_04370).
- Propanoate <=> Propanoyl-CoA. ATP + Propanoate + CoA <=> ADP + Orthophosphate + Propanoyl-CoA (R00920, EC 6.2.1.13). Catalysed by acetate---CoA ligase (ADP-forming): ANTHELSMS3_05099.
- Propanoate <=> Propanoyl-CoA. ATP + Propanoate + CoA <=> AMP + Diphosphate + Propanoyl-CoA (R00925, EC 6.2.1.1, 6.2.1.17). Catalysed by acetyl-CoA synthetase: ANTHELSMS3_01784, ANTHELSMS3_02257, ANTHELSMS3_02522, ANTHELSMS3_03064, ANTHELSMS3_05129; propionyl-CoA synthetase: ANTHELSMS3_00376.
- Propanoate <=> Propanoyl phosphate. ATP + Propanoate <=> ADP + Propanoyl phosphate (R01353, EC 2.7.2.1). Catalysed by acetate kinase: ANTHELSMS3_00855, ANTHELSMS3_03762.
- D-Tagatose 6-phosphate <=> D-Tagatose 1,6-bisphosphate. D-Tagatose 6-phosphate + ATP <=> D-Tagatose 1,6-bisphosphate + ADP (R03236, EC 2.7.1.11). Catalysed by 6-phosphofructokinase 2: pfkB.
- D-Tagatose 6-phosphate <=> D-Tagatose 1,6-bisphosphate. CTP + D-Tagatose 6-phosphate <=> CDP + D-Tagatose 1,6-bisphosphate (R03237, EC 2.7.1.11). Catalysed by 6-phosphofructokinase 2: pfkB.
- D-Tagatose 6-phosphate <=> D-Tagatose 1,6-bisphosphate. UTP + D-Tagatose 6-phosphate <=> UDP + D-Tagatose 1,6-bisphosphate (R03238, EC 2.7.1.11). Catalysed by 6-phosphofructokinase 2: pfkB.
- D-Tagatose 6-phosphate <=> D-Tagatose 1,6-bisphosphate. ITP + D-Tagatose 6-phosphate <=> IDP + D-Tagatose 1,6-bisphosphate (R03239, EC 2.7.1.11). Catalysed by 6-phosphofructokinase 2: pfkB.
- myo-Inositol 4-phosphate <=> myo-Inositol. myo-Inositol 4-phosphate + H2O <=> myo-Inositol + Orthophosphate (R01186, EC 3.1.3.25). Catalysed by myo-inositol-1(or 4)-monophosphatase: ANTHELSMS3_00536, ANTHELSMS3_01860, ANTHELSMS3_02011, ANTHELSMS3_04959.
- 4-Aminobutyraldehyde <=> 4-Aminobutanoate. 4-Aminobutyraldehyde + NADP+ + H2O <=> 4-Aminobutanoate + NADPH + H+ (R01986, EC 1.2.1.3). Catalysed by aldehyde dehydrogenase (NAD+): ANTHELSMS3_00180, ANTHELSMS3_02054, ANTHELSMS3_04585.
- 4-Aminobutyraldehyde <=> 4-Aminobutanoate. 4-Aminobutyraldehyde + NAD+ + H2O <=> 4-Aminobutanoate + NADH + H+ (R02549, EC 1.2.1.3). Catalysed by aldehyde dehydrogenase (NAD+): ANTHELSMS3_00180, ANTHELSMS3_02054, ANTHELSMS3_04585.
- Putrescine <=> N-Acetylputrescine. Acetyl-CoA + Putrescine <=> CoA + N-Acetylputrescine (R01154, EC 2.3.1.57). Catalysed by diamine N-acetyltransferase: bltD (ANTHELSMS3_02804).
- Putrescine <=> 4-Aminobutyraldehyde. Putrescine + Pyruvate <=> 4-Aminobutyraldehyde + L-Alanine (R08714, EC 2.6.1.113). Catalysed by putrescine---pyruvate transaminase: bauA (ANTHELSMS3_01266).
- 5-Hydroxy-N-formylkynurenine <=> 5-Hydroxykynurenine. 5-Hydroxy-N-formylkynurenine + H2O <=> 5-Hydroxykynurenine + Formate (R04911, EC 3.5.1.9). Catalysed by arylformamidase: ANTHELSMS3_00842.
- 3,4-Dihydroxymandelaldehyde <=> 3,4-Dihydroxyphenylethyleneglycol. 3,4-Dihydroxyphenylethyleneglycol + NAD+ <=> 3,4-Dihydroxymandelaldehyde + NADH + H+ (R04880, EC 1.1.1.1). Catalysed by S-(hydroxymethyl)glutathione dehydrogenase / alcohol dehydrogenase: ANTHELSMS3_01231.
- Creatine <=> Sarcosine. Creatine + H2O <=> Sarcosine + Urea (R01566, EC 3.5.3.3). Catalysed by creatinase: ANTHELSMS3_00845.
- Creatinine <=> Creatine. Creatinine + H2O <=> Creatine (R01884, EC 3.5.2.10). Catalysed by creatinine amidohydrolase: ANTHELSMS3_01726, ANTHELSMS3_01727, crnA (ANTHELSMS3_04175).
- Creatinine <=> N-Methylhydantoin. Creatinine + H2O <=> N-Methylhydantoin + Ammonia (R02922, EC 3.5.4.21). Catalysed by cytosine/creatinine deaminase: codA.
- N-Methylhydantoin <=> N-Carbamoylsarcosine. ATP + N-Methylhydantoin + 2 H2O <=> ADP + Orthophosphate + N-Carbamoylsarcosine (R03187, EC 3.5.2.14). Catalysed by N-methylhydantoinase A: ANTHELSMS3_01374, ANTHELSMS3_01708, ANTHELSMS3_05112; N-methylhydantoinase B: ANTHELSMS3_01375, ANTHELSMS3_01707, ANTHELSMS3_05113.
- L-Glutamate 5-semialdehyde <=> L-Glutamate. L-Glutamate 5-semialdehyde + NAD+ + H2O <=> L-Glutamate + NADH + H+ (R00245, EC 1.2.1.88). Catalysed by RHH-type transcriptional regulator, proline utilization regulon repressor / proline dehydrogenase / delta 1-pyrroline-5-carboxylate dehydrogenase: ANTHELSMS3_01863.
- 3'-Phosphoadenylyl sulfate <=> Adenylyl sulfate. 3'-Phosphoadenylyl sulfate + H2O <=> Adenylyl sulfate + Orthophosphate (R00508, EC 3.1.3.7). Catalysed by 3'(2'), 5'-bisphosphate nucleotidase: cysQ (ANTHELSMS3_00788).
- Parapyruvate <=> Pyruvate. Parapyruvate <=> 2 Pyruvate (R00008, EC 4.1.3.17). Catalysed by 4-hydroxy-4-methyl-2-oxoglutarate aldolase: ANTHELSMS3_02337, ANTHELSMS3_03531, ANTHELSMS3_04754.
- Galactitol <=> D-Tagatose. Galactitol + NAD+ <=> D-Tagatose + NADH + H+ (R02928, EC 1.1.1.16). Catalysed by galactitol 2-dehydrogenase / sorbitol dehydrogenase: ANTHELSMS3_00585.
- D-Galactose <=> D-Galactono-1,4-lactone. D-Galactose + NAD+ <=> D-Galactono-1,4-lactone + NADH + H+ (R01094, EC 1.1.1.48). Catalysed by D-galactose 1-dehydrogenase: araA (ANTHELSMS3_03457); galactose dehydrogenase: ANTHELSMS3_00004.
- D-Galactose <=> D-Galactono-1,4-lactone. D-Galactose + NADP+ <=> D-Galactono-1,4-lactone + NADPH + H+ (R01097, EC 1.1.1.120, 1.1.1.48). Catalysed by D-galactose 1-dehydrogenase: araA; galactose dehydrogenase: ANTHELSMS3_00004.
- Raffinose <=> Sucrose. Raffinose + H2O <=> D-Galactose + Sucrose (R01103, EC 3.2.1.22). Catalysed by alpha-galactosidase: rafA (ANTHELSMS3_01218).
- Melibiose <=> D-Glucose. Melibiose + H2O <=> D-Galactose + D-Glucose (R01101, EC 3.2.1.22). Catalysed by alpha-galactosidase: rafA.
- D-Gal alpha 1->6D-Gal alpha 1->6D-Glucose <=> D-Galactose. D-Gal alpha 1->6D-Gal alpha 1->6D-Glucose + H2O <=> D-Galactose + Melibiose (R05549, EC 3.2.1.22). Catalysed by alpha-galactosidase: rafA.
- Raffinose <=> Stachyose. Stachyose + H2O <=> Raffinose + D-Galactose (R03634, EC 3.2.1.22). Catalysed by alpha-galactosidase: rafA.
- sn-Glycerol 3-phosphate <=> Glycerone phosphate. sn-Glycerol 3-phosphate + NAD+ <=> Glycerone phosphate + NADH + H+ (R00842, EC 1.1.1.94). Catalysed by glycerol-3-phosphate dehydrogenase (NAD(P)+): gpsA (ANTHELSMS3_00956).
- sn-Glycerol 3-phosphate <=> Glycerone phosphate. sn-Glycerol 3-phosphate + NADP+ <=> Glycerone phosphate + NADPH + H+ (R00844, EC 1.1.1.94). Catalysed by glycerol-3-phosphate dehydrogenase (NAD(P)+): gpsA.
- sn-Glycerol 3-phosphate <=> Glycerol. ATP + Glycerol <=> ADP + sn-Glycerol 3-phosphate (R00847, EC 2.7.1.30). Catalysed by glycerol kinase: ANTHELSMS3_00041, ANTHELSMS3_02388.
- sn-Glycerol 3-phosphate <=> Glycerone phosphate. sn-Glycerol 3-phosphate + FAD <=> Glycerone phosphate + FADH2 (R00848, EC 1.1.5.3). Catalysed by glycerol-3-phosphate dehydrogenase: glpD (ANTHELSMS3_02381), glpD2 (ANTHELSMS3_04892).
- sn-Glycerol 3-phosphate <=> 1-Acyl-sn-glycerol 3-phosphate. Acyl phosphate + sn-Glycerol 3-phosphate <=> 1-Acyl-sn-glycerol 3-phosphate + Orthophosphate (R12241, EC 2.3.1.275). Catalysed by acyl phosphate:glycerol-3-phosphate acyltransferase: plsY (ANTHELSMS3_00490).
- N-Acetyl-D-glucosamine 6-phosphate <=> D-Glucosamine 6-phosphate. N-Acetyl-D-glucosamine 6-phosphate + H2O <=> D-Glucosamine 6-phosphate + Acetate (R02059, EC 3.5.1.25). Catalysed by N-acetylglucosamine-6-phosphate deacetylase: nagA (ANTHELSMS3_01830).
- Lactosylceramide <=> Globotriaosylceramide. H2O + Globotriaosylceramide <=> D-Galactose + Lactosylceramide (R05961, EC 3.2.1.22). Catalysed by alpha-galactosidase: rafA.
- 4-Deoxy-L-threo-hex-4-enopyranuronate <=> 5-Dehydro-4-deoxy-D-glucuronate (R13196, EC 4.2.99.25). Catalysed by unsaturated pyranuronate lyase: ANTHELSMS3_01914.
- CDP-diacylglycerol <=> Phosphatidylglycerophosphate. CDP-diacylglycerol + sn-Glycerol 3-phosphate <=> CMP + Phosphatidylglycerophosphate (R01801, EC 2.7.8.5). Catalysed by CDP-diacylglycerol---glycerol-3-phosphate 3-phosphatidyltransferase: pgsA (ANTHELSMS3_00084).
- Phosphatidylglycerophosphate <=> Phosphatidylglycerol. Phosphatidylglycerophosphate + H2O <=> Phosphatidylglycerol + Orthophosphate (R02029, EC 3.1.3.27). Catalysed by phosphatidylglycerophosphatase A: pgpA (ANTHELSMS3_02796).
- D-Glucose 6-phosphate <=> D-Glucose. ATP + D-Glucose <=> ADP + D-Glucose 6-phosphate (R00299, EC 2.7.1.2). Catalysed by glucokinase: glk.
- D-Glucose 6-phosphate <=> D-Fructose 6-phosphate (R00771, EC 5.3.1.9). Catalysed by glucose-6-phosphate isomerase: pgi.
- D-Ornithine <=> 5-Amino-2-oxopentanoic acid. D-Ornithine + 2-Oxo acid <=> 5-Amino-2-oxopentanoic acid + D-Amino acid (R02459, EC 2.6.1.21). Catalysed by D-alanine transaminase: dat.
- Glutathione <=> Cys-Gly. Glutathione + H2O <=> Cys-Gly + L-Glutamate (R00494, EC 3.4.19.13). Catalysed by gamma-glutamyltranspeptidase / glutathione hydrolase: ANTHELSMS3_00886, ANTHELSMS3_02040, ANTHELSMS3_03525.
- Cys-Gly <=> Glycine + L-Cysteine. Cys-Gly + H2O <=> L-Cysteine + Glycine (R00899, EC 3.4.11.1, 3.4.11.2). Catalysed by leucyl aminopeptidase: ANTHELSMS3_01434, ANTHELSMS3_03007; aminopeptidase N: pepN (ANTHELSMS3_03718).
- Glutathione <=> (5-L-Glutamyl)-L-amino acid. Glutathione + L-Amino acid <=> Cys-Gly + (5-L-Glutamyl)-L-amino acid (R01262, EC 2.3.2.2). Catalysed by gamma-glutamyltranspeptidase / glutathione hydrolase: ANTHELSMS3_00886, ANTHELSMS3_02040, ANTHELSMS3_03525.
- Glutathione <=> R-S-Glutathione. RX + Glutathione <=> Halide + R-S-Glutathione (R03522, EC 2.5.1.18). Catalysed by glutathione S-transferase: gst (ANTHELSMS3_00122), ANTHELSMS3_00216, ANTHELSMS3_01619, ANTHELSMS3_01650, ANTHELSMS3_02691, ANTHELSMS3_03068.
- R-S-Glutathione <=> R-S-Cysteinylglycine. R-S-Glutathione + H2O <=> R-S-Cysteinylglycine + L-Glutamate (R03916, EC 2.3.2.2). Catalysed by gamma-glutamyltranspeptidase / glutathione hydrolase: ANTHELSMS3_00886, ANTHELSMS3_02040, ANTHELSMS3_03525.
- R-S-Cysteinylglycine <=> S-Substituted L-cysteine. R-S-Cysteinylglycine + H2O <=> S-Substituted L-cysteine + Glycine (R04951, EC 3.4.11.1, 3.4.11.2). Catalysed by leucyl aminopeptidase: ANTHELSMS3_01434, ANTHELSMS3_03007; aminopeptidase N: pepN.
- Glutathione disulfide <=> Glutathione. 2 Glutathione + NADP+ <=> Glutathione disulfide + NADPH + H+ (R00115, EC 1.8.1.7). Catalysed by glutathione reductase (NADPH): garB (ANTHELSMS3_04241).
- Glutathione <=> 5-Oxoproline + Cys-Gly. Glutathione <=> Cys-Gly + 5-Oxoproline (R11861, EC 4.3.2.7). Catalysed by glutathione-specific gamma-glutamylcyclotransferase: ANTHELSMS3_00510, ANTHELSMS3_01944.
- Glutathione disulfide <=> Glutathione. Hydrogen peroxide + 2 Glutathione <=> Glutathione disulfide + 2 H2O (R00274, EC 1.11.1.9). Catalysed by glutathione peroxidase: gpx1 (ANTHELSMS3_04213).
- Glutathione disulfide <=> Glutathione. 2 Glutathione + ROOH <=> Glutathione disulfide + H2O + ROH (R12578, EC 1.11.1.27). Catalysed by glutaredoxin/glutathione-dependent peroxiredoxin: tpx (ANTHELSMS3_00150).
- L-Fucose <=> L-Fucono-1,5-lactone. L-Fucose + NAD+ <=> L-Fucono-1,5-lactone + NADH + H+ (R08926, EC 1.1.1.122). Catalysed by D-threo-aldose 1-dehydrogenase: fdh, pld1.
- L-Fucono-1,5-lactone <=> L-Fuconate. L-Fucono-1,5-lactone + H2O <=> L-Fuconate (R10689, EC 3.1.1.120). Catalysed by L-fucono-1,5-lactonase: ANTHELSMS3_03465.
- (R)-2,3-Dihydroxypropane-1-sulfonate <=> (2R)-3-Sulfolactate. (R)-2,3-Dihydroxypropane-1-sulfonate + 2 NAD+ + H2O <=> (2R)-3-Sulfolactate + 2 NADH + 2 H+ (R09545, EC 1.1.1.308). Catalysed by sulfopropanediol 3-dehydrogenase: ANTHELSMS3_04524, ANTHELSMS3_04949.
- Peptide <=> L-Proline. Peptide + H2O <=> L-Proline + Peptide (R00135, EC 3.4.11.5). Catalysed by proline iminopeptidase: ANTHELSMS3_00988.
- (R)-Malate <=> Pyruvate. (R)-Malate + NAD+ <=> Pyruvate + CO2 + NADH + H+ (R00215, EC 1.1.1.83). Catalysed by tartrate dehydrogenase/decarboxylase / D-malate dehydrogenase: dmlA (ANTHELSMS3_04772), ANTHELSMS3_04802, ttuC' (ANTHELSMS3_04803).
- 4-Carboxy-4-hydroxy-2-oxoadipate <=> Oxaloacetate. 4-Carboxy-4-hydroxy-2-oxoadipate <=> Oxaloacetate + Pyruvate (R00350, EC 4.1.3.17). Catalysed by 4-hydroxy-4-methyl-2-oxoglutarate aldolase: ANTHELSMS3_02337, ANTHELSMS3_03531, ANTHELSMS3_04754.
- 4-Hydroxy-2-oxoglutarate <=> Glyoxylate. 4-Hydroxy-2-oxoglutarate <=> Pyruvate + Glyoxylate (R00470, EC 4.1.3.42). Catalysed by 2-dehydro-3-deoxyphosphogluconate aldolase / (4S)-4-hydroxy-2-oxoglutarate aldolase: eda.
- L-Asparagine <=> L-Aspartate. ATP + L-Aspartate + L-Glutamine + H2O <=> AMP + Diphosphate + L-Asparagine + L-Glutamate (R00578, EC 6.3.5.4). Catalysed by asparagine synthase (glutamine-hydrolysing): asnO (ANTHELSMS3_04681).
- ITP <=> IMP. ITP + H2O <=> IMP + Diphosphate (R00720, EC 3.6.1.66). Catalysed by XTP/dITP diphosphohydrolase: ANTHELSMS3_01024; nucleoside triphosphate diphosphatase: mazG.
- ITP <=> IDP. ATP + IDP <=> ADP + ITP (R00722, EC 2.7.4.6). Catalysed by nucleoside-diphosphate kinase: ndk.
- Ethanol <=> Acetaldehyde. Ethanol + NAD+ <=> Acetaldehyde + NADH + H+ (R00754, EC 1.1.1.1). Catalysed by S-(hydroxymethyl)glutathione dehydrogenase / alcohol dehydrogenase: ANTHELSMS3_01231.
- Mannitol <=> D-Fructose. Mannitol + NAD+ <=> D-Fructose + NADH + H+ (R00868, EC 1.1.1.67). Catalysed by mannitol 2-dehydrogenase: mtlK (ANTHELSMS3_00584).
- D-Sorbitol <=> D-Fructose. D-Sorbitol + NAD+ <=> D-Fructose + NADH + H+ (R00875, EC 1.1.1.-). Catalysed by galactitol 2-dehydrogenase / sorbitol dehydrogenase: ANTHELSMS3_00585.
- D-Ribose <=> D-Ribose 5-phosphate. ATP + D-Ribose <=> ADP + D-Ribose 5-phosphate (R01051, EC 2.7.1.15). Catalysed by ribokinase: rbsK (ANTHELSMS3_01018).
- ADP-ribose <=> D-Ribose 5-phosphate. ADP-ribose + H2O <=> AMP + D-Ribose 5-phosphate (R01054, EC 3.6.1.13, 3.6.1.-). Catalysed by ADP-ribose diphosphatase: nudF (ANTHELSMS3_02729).
- O-Acetyl-L-homoserine <=> L-Homocysteine. O-Acetyl-L-homoserine + Hydrogen sulfide <=> L-Homocysteine + Acetate (R01287, EC 2.5.1.49). Catalysed by O-acetylhomoserine (thiol)-lyase: mgl.
- Acyl-[acyl-carrier protein] <=> trans-2,3-Dehydroacyl-[acyl-carrier protein]. Acyl-[acyl-carrier protein] + NADP+ <=> trans-2,3-Dehydroacyl-[acyl-carrier protein] + NADPH + H+ (R01404, EC 1.3.1.10). Catalysed by enoyl-[acyl-carrier protein] reductase I: ANTHELSMS3_01871, ANTHELSMS3_03356.
- 5-Methylcytosine <=> Thymine. 5-Methylcytosine + H2O <=> Thymine + Ammonia (R01411, EC 3.5.4.1). Catalysed by cytosine/creatinine deaminase: codA.
- D-Xylose <=> D-Xylonolactone. D-Xylose + NAD+ <=> D-Xylonolactone + NADH + H+ (R01429, EC 1.1.1.175). Catalysed by D-xylose 1-dehydrogenase: ANTHELSMS3_04098.
- D-Xylonate <=> 2-Dehydro-3-deoxy-D-xylonate. D-Xylonate <=> 2-Dehydro-3-deoxy-D-xylonate + H2O (R02429, EC 4.2.1.82). Catalysed by xylonate dehydratase: ANTHELSMS3_02339.
- D-Xylose <=> D-Xylulose (R01432, EC 5.3.1.5). Catalysed by xylose isomerase: ANTHELSMS3_02649.
- Cob(I)alamin <=> Cobamide coenzyme. ATP + Cob(I)alamin <=> Triphosphate + Cobamide coenzyme (R01492, EC 2.5.1.17). Catalysed by cob(I)alamin adenosyltransferase: ANTHELSMS3_00689; cob(I)alamin adenosyltransferase: cobO.
- Deoxycytidine <=> dCMP. dCMP + H2O <=> Deoxycytidine + Orthophosphate (R01664, EC 3.1.3.5, 3.1.3.89). Catalysed by 5'/3'-nucleotidase: surE; 5'-nucleotidase: ANTHELSMS3_00966; 5'-nucleotidase / UDP-sugar diphosphatase: ANTHELSMS3_00419.
- Pyridoxal <=> Pyridoxamine. Pyridoxamine + H2O + Oxygen <=> Pyridoxal + Ammonia + Hydrogen peroxide (R01710, EC 1.4.3.5). Catalysed by pyridoxamine 5'-phosphate oxidase: pdxH.
- Pyridoxal <=> Pyridoxine. Pyridoxine + Oxygen <=> Pyridoxal + Hydrogen peroxide (R01711, EC 1.4.3.5). Catalysed by pyridoxamine 5'-phosphate oxidase: pdxH.
- (R)-S-Lactoylglutathione <=> (R)-Lactate. (R)-S-Lactoylglutathione + H2O <=> Glutathione + (R)-Lactate (R01736, EC 3.1.2.6). Catalysed by hydroxyacylglutathione hydrolase: ANTHELSMS3_00503.
- O-Acetyl-L-homoserine <=> L-Homoserine. Acetyl-CoA + L-Homoserine <=> CoA + O-Acetyl-L-homoserine (R01776, EC 2.3.1.31). Catalysed by homoserine O-succinyltransferase/O-acetyltransferase: metA.
- Quinate <=> 3-Dehydroquinate. Quinate + NAD+ <=> 3-Dehydroquinate + NADH + H+ (R01872, EC 1.1.1.24). Catalysed by quinate/shikimate dehydrogenase (NAD+): ANTHELSMS3_04736.
- D-Glucosamine <=> D-Glucosamine 6-phosphate. ATP + D-Glucosamine <=> ADP + D-Glucosamine 6-phosphate (R01961, EC 2.7.1.8). Catalysed by glucosamine kinase: gspK (ANTHELSMS3_01829).
- O-Acetyl-L-homoserine <=> L-Homocysteine. O-Acetyl-L-homoserine + Thiosulfate + Thioredoxin + H+ <=> L-Homocysteine + Sulfite + Thioredoxin disulfide + Acetate (R02026). Catalysed by cystathionine gamma-synthase: metB; O-acetylhomoserine (thiol)-lyase: mgl.
- Imidazole-4-acetaldehyde <=> Imidazole-4-acetate. Imidazole-4-acetaldehyde + NAD+ + H2O <=> Imidazole-4-acetate + NADH + H+ (R04065, EC 1.2.1.3). Catalysed by aldehyde dehydrogenase (NAD+): ANTHELSMS3_00180, ANTHELSMS3_02054, ANTHELSMS3_04585.
- Nicotinamide-beta-riboside <=> Nicotinamide. Nicotinamide-beta-riboside + Orthophosphate <=> Nicotinamide + alpha-D-Ribose 1-phosphate (R02294, EC 2.4.2.1). Catalysed by purine-nucleoside phosphorylase: deoD.
